GCA_000026225.1 (dienerlab/2026_strain_course): N-acetylneuraminate and N-acetylmannosamine degradation I
Organism: an organism or community that the file does not name
7 reactions and 3 genes.

1. N-Acetylneuraminate pyruvate-lyase (N-acetyl-D-mannosamine-forming), EC 4.1.3.3
   Neu5Ac <=> Pyruvate + N-Acetyl-D-mannosamine  (cytosol)
   Genes: CU928158_2_3041

2. N-Acetylneuraminate pyruvate-lyase (N-acetyl-D-mannosamine-forming), EC 4.1.3.3
   5-acetamido-3,5-dideoxy-D-glycero-alpha-D-galacto-non-2-ulopyranosonate <=> Pyruvate + N-Acetyl-D-mannosamine  (cytosol)
   Genes: CU928158_2_3041

3. N-Acetylneuraminate pyruvate-lyase (N-acetyl-D-mannosamine-forming), EC 4.1.3.3
   5-acetamido-3,5-dideoxy-D-glycero-beta-D-galacto-non-2-ulopyranosonate <=> Pyruvate + N-Acetyl-D-mannosamine  (cytosol)
   Genes: CU928158_2_3041

4. ATP:N-acyl-D-mannosamine 6-phosphotransferase, EC 2.7.1.60
   ATP + N-Acetyl-D-mannosamine => H+ + ADP + N-Acetylmannosamine 6-phosphate  (cytosol)
   Genes: CU928158_2_3038

5. N-Acetyl-D-glucosamine 6-phosphate 2-epimerase, EC 5.1.3.9
   N-Acetyl-D-glucosamine 6-phosphate <=> N-Acetylmannosamine 6-phosphate  (cytosol)
   Genes: CU928158_2_3039

6. ATP:N-acyl-D-mannosamine 6-phosphotransferase, EC 2.7.1.60
   ATP + N-Acyl-D-mannosamine <=> ADP + N-Acyl-D-mannosamine 6-phosphate  (cytosol)
   Genes: CU928158_2_3038

7. N-Acyl-D-glucosamine 6-phosphate 2-epimerase, EC 5.1.3.9
   N-Acyl-D-mannosamine 6-phosphate <=> N-Acyl-D-glucosamine 6-phosphate  (cytosol)
   Genes: CU928158_2_3039

Genes: CU928158_2_3041, CU928158_2_3039, CU928158_2_3038